Nitrogen cycle - Nautilia profundicola
KEGG pathway nam01310
Organism: Nautilia profundicola (Prokaryotes > Bacteria > Campylobacterota > Nautilia)
The steps and any description are KEGG's general ones. This genome's genes are matched to them by orthology.
Class: Pathway map

This map is essentially the same as map00910 Nitrogen metabolism, but an emphasis here is how chemical compounds are transformed as a biogeochemical cycle and how different microorganisms are involved in specific transformation processes represented by KEGG module M numbers. They include: nitrogen fixation of converting atmospheric nitrogen to ammonia by diazotrophs, such as Rhizobium and Klebsiella, nitrification or oxidation of ammonia to nitrite and nitrate by denitrifying bacteria, such as Nitrosospira, denitrification or reduction of nitrate ultimately to molecular nitrogen by denitrifying bacteria, such as Pseudomonas, dissimilatory nitrate reduction from nitrate to ammonia by many bacteria including Enterobacteria, and annamox or anaerobic ammonium oxidation for conversion of nitrite and ammonium ion directly to molecular nitrogen by certain Planctomycetota. In the nitrogen cycle, eukaryotes are involved only in the energy-consuming assimilatory nitrate reduction. More details of organism groups responsible for each transformation step can be viewed from Taxonomy mapping.

Dissimilatory nitrate reduction, nitrate => ammonia (module M00530, partly present)
1) Nitrate => Nitrite. Nitrite + Acceptor + H2O <=> Nitrate + Reduced acceptor (R00798, EC 1.7.99.-). Catalysed by nitrate reductase (cytochrome): napA (NAMH_0556); nitrate reductase (cytochrome), electron transfer subunit: napB (NAMH_0553). Alternatively: 2 Ferrocytochrome + Nitrate <=> 2 Ferricytochrome + Nitrite + H2O (R03071, EC 1.9.6.1). Catalysed by nitrate reductase (cytochrome): napA.
2) Nitrite => Ammonia. Reaction R00787 or R05712. No gene is listed for this step.

Further reactions
Hydroxylamine => Nitrite. Hydroxylamine + H2O + 4 Ferricytochrome c <=> Nitrite + 4 Ferrocytochrome c + 5 H+ (R10164, EC 1.7.2.6). Catalysed by hydroxylamine dehydrogenase: NAMH_1280.
